One subsystem of Path2Models BMID000000141677, a genome-scale metabolic model of Azotobacter vinelandii (strain DJ / ATCC BAA-1303): 4 reactions and 5 genes.
The model assigns no subsystems; reactions are grouped by the KEGG pathway of their KEGG reaction, so a group may be only a fragment of its pathway. Arrows are two-way because the pipeline did not curate directions.

reaction | equation | compartment | EC | gene rule | PMID
L-methionine:2-oxo-acid aminotransferase | 4-methylthio-2-oxobutanoate + an L-amino acid ⇌ a 2-oxocarboxylate + L-methionine zwitterion | intracellular | 2.6.1.-, 2.6.1.88 | MetaCyc_GJ0M_4022_MONOMER | -
L-Valine:2-oxoglutarate aminotransferase | 3-methyl-2-oxobutanoate + L-glutamate ⇌ L-valine zwitterion + 2-oxoglutarate | intracellular | 2.6.1.42, 2.6.1.6 | Avin_44880 or Avin_10760 or Avin_15420 or MetaCyc_GJ0M_4489_MONOMER | -
L-Isoleucine:2-oxoglutarate aminotransferase | 2-oxoglutarate + L-isoleucine zwitterion ⇌ (S)-3-methyl-2-oxovalerate + L-glutamate | intracellular | 2.6.1.42, 2.6.1.67 | Avin_44880 or Avin_10760 or MetaCyc_GJ0M_4489_MONOMER | -
L-Leucine:2-oxoglutarate aminotransferase | 4-methyl-2-oxopentanoate + L-glutamate ⇌ L-leucine zwitterion + 2-oxoglutarate | intracellular | 2.6.1.42, 2.6.1.6, 2.6.1.67 | Avin_44880 or Avin_10760 or MetaCyc_GJ0M_4489_MONOMER | -

Genes: Avin_44880, Avin_10760, Avin_15420, MetaCyc_GJ0M_4489_MONOMER, MetaCyc_GJ0M_4022_MONOMER

Subsystem: Glucosinolate biosynthesis